Glycerophospholipid metabolism in Escherichia coli MP021017 1 (part 1 of 2)
Subsystem of AGORA2 Escherichia coli MP021017 1, a genome-scale metabolic model of Escherichia coli MP021017 1, version 2.01. It holds 208 reactions and 67 genes.

reaction | equation | compartment | EC | gene rule | PMID
2-Acyl-1-(1-alkenyl)-sn-glycero-3-phosphate hydrolase | 2-Acyl-1-(1-Alkenyl)-Sn-Glycero-3-Phosphate + H2O <=> 1-Alkenyl-2-acylglycerol + 2 H+ + phosphate | cytosol | - | WP_001301338.1 | -
CDPcholine:1-alkenyl-2-acylglycerol cholinephosphotransferase | 1-Alkenyl-2-acylglycerol + CDPcholine <=> Choline plasmalogen + CMP + H+ | cytosol | - | WP_001326708.1 | -
Acetyl-CoA:1-alkyl-sn-glycero-3-phosphate 2-O-acetyltransferase | 1-alkyl-sn-glycerol 3-phosphate(1-) + Acetyl-CoA + H+ <=> 2-Acetyl-1-alkyl-sn-glycero-3-phosphate + CoA | cytosol | - | WP_000989414.1 or ECMP0210171_RS10905 | -
14-methyl-hexa-decanoyl-ACP[acyl-carrier-protein] transferase | 14-methyl-hexa-decanoyl-ACP + CoA <=> acyl carrier protein + fa12coa,Anteiso-C17:0 CoA Anteisoheptadecanoyl-CoA | cytosol | 2.3.1.180 | ECMP0210171_RS06715 | -
2-methylbutanoyl-CoA[acyl-carrier-protein] transferase | 2-methylbutanoyl-CoA(4-) + acyl carrier protein <=> 2-methylbutanoyl-ACP,2-methylbutyryl-ACP + CoA | cytosol | 2.3.1.180 | ECMP0210171_RS06715 | -
12-methyl-tetra-decanoyl-ACP[acyl-carrier-protein] transferase | 12-methyl-tetra-decanoyl-ACP + CoA <=> acyl carrier protein + fa4coa,Anteiso-C15:0 CoA Anteisopentadecanoyl-CoA | cytosol | 2.3.1.180 | ECMP0210171_RS06715 | -
2-methylpropionyl-CoA[acyl-carrier-protein] transferase | acyl carrier protein + isobutyryl-CoA(4-) <=> 2-methylpropionyl-ACP,isobutyryl-ACP + CoA | cytosol | 2.3.1.180 | ECMP0210171_RS06715 | -
14-methyl-pentadecanoyl-ACP[acyl-carrier-protein] transferase | 14-methyl-pentadecanoyl-ACP + CoA <=> acyl carrier protein + fa6coa,Iso-C16:0 CoA Isohexadecanoyl-CoA | cytosol | 2.3.1.180 | ECMP0210171_RS06715 | -
15-methyl-hexa-decanoyl-ACP[acyl-carrier-protein] transferase | 15-methyl-hexa-decanoyl-ACP + CoA <=> acyl carrier protein + fa11coa, Iso-C17:0 CoA Isoheptadecanoyl-CoA | cytosol | 2.3.1.180 | ECMP0210171_RS06715 | -
13-methyl-tetra-decanoyl-ACP[acyl-carrier-protein] transferase | 13-methyl-tetra-decanoyl-ACP + CoA <=> acyl carrier protein + fa3coa,Iso-C15:0 CoA Isopentadecanoyl-CoA | cytosol | 2.3.1.180 | ECMP0210171_RS06715 | -
12-methyl-tridecanoyl-ACP[acyl-carrier-protein] transferase | 12-methyl-tridecanoyl-ACP + CoA <=> acyl carrier protein + fa1coa,Iso-C14:0 CoA Isotetradecanoyl-CoA | cytosol | 2.3.1.180 | ECMP0210171_RS06715 | -
3-methylbutanoyl-CoA[acyl-carrier-protein] transferase | acyl carrier protein + Isovaleryl-CoA <=> 3-methylbutanoyl-ACP,isovaleryl-ACP + CoA | cytosol | 2.3.1.180 | ECMP0210171_RS06715 | -
hexadecanoyl-ACP[acyl-carrier-protein] transferase | CoA + Palmitoyl-ACP (n-C16:0ACP) <=> acyl carrier protein + Palmitoyl-CoA (n-C16:0CoA) | cytosol | 2.3.1.180 | ECMP0210171_RS06715 | -
stearyl-ACP[acyl-carrier-protein] transferase | CoA + Octadecanoyl-ACP (n-C18:0ACP) <=> acyl carrier protein + Stearoyl-CoA (n-C18:0CoA) | cytosol | 2.3.1.180 | ECMP0210171_RS06715 | -
tetradecanoyl-ACP[acyl-carrier-protein] transferase | CoA + Myristoyl-ACP (n-C14:0ACP) <=> acyl carrier protein + Tetradecanoyl-CoA (n-C14:0CoA) | cytosol | 2.3.1.180 | ECMP0210171_RS06715 | -
myristoyl-1-acylglycerol-3-phosphate O-acyltransferase | 1-tetradecanoyl-sn-glycerol 3-phosphate + Tetradecanoyl-CoA (n-C14:0CoA) => CoA + 1,2-ditetradecanoyl-sn-glycerol 3-phosphate | cytosol | 2.3.1.51 | WP_000965712.1 or ECMP0210171_RS18390 | -
CDP-diacylglycerol synthetase (n-C14:0) | CTP + H+ + 1,2-ditetradecanoyl-sn-glycerol 3-phosphate => CDP-1,2-ditetradecanoylglycerol + Diphosphate | cytosol | 2.7.7.41 | ECMP0210171_RS01925 or WP_000922446.1 | -
CDP-Diacylglycerol pyrophostatase (n-C14:0) | CDP-1,2-ditetradecanoylglycerol + H2O => CMP + 2 H+ + 1,2-ditetradecanoyl-sn-glycerol 3-phosphate | cytosol | 3.6.1.26 | ECMP0210171_RS23390 or WP_000708995.1 | -
Phosphatidylglycerol synthase (n-C14:0) | CDP-1,2-ditetradecanoylglycerol + Glycerol 3-phosphate => CMP + H+ + Phosphatidylglycerophosphate (ditetradecanoyl, n-C14:0) | cytosol | 2.7.8.5 | WP_001160187.1 or ECMP0210171_RS12000 | -
phosphatidylglycerol phosphate phosphatase (n-C14:0) | H2O + Phosphatidylglycerophosphate (ditetradecanoyl, n-C14:0) => Phosphatidylglycerol (ditetradecanoyl, n-C14:0) + phosphate | cytosol | 3.1.3.27 | (WP_001684652.1 or ECMP0210171_RS02795) or (ECMP0210171_RS07565 or WP_001256538.1) | -
myristoyl-cardiolipin synthase | 2 Phosphatidylglycerol (ditetradecanoyl, n-C14:0) <=> cardiolipin (tetratetradecanoyl, n-C14:0) + Glycerol | cytosol | 2.7.8.- | ECMP0210171_RS04795 or ECMP0210171_RS07400 | -
palmitoyl-cardiolipin synthase | 2 Phosphatidylglycerol (dihexadecanoyl, n-C16:0) <=> cardiolipin (tetrahexadecanoyl, n-C16:0) + Glycerol | cytosol | 2.7.8.- | ECMP0210171_RS07400 or ECMP0210171_RS04795 | -
stearoyl-cardiolipin synthase | 2 Phosphatidylglycerol (dioctadecanoyl, n-C18:0) <=> cardiolipin (tetraoctadecanoyl, n-C18:0) + Glycerol | cytosol | 2.7.8.- | ECMP0210171_RS04795 or ECMP0210171_RS07400 | -
anteisopentadecanoyl-cardiolipin synthase | 2 Phosphatidylglycerol (12-methyl-tetradecanoyl, anteiso-C15) <=> cardiolipin (12-methyl-tetradecanoyl, anteiso-C15) + Glycerol | cytosol | 2.7.8.- | ECMP0210171_RS07400 or ECMP0210171_RS04795 | -
anteisoheptadecanoyl-cardiolipin synthase | 2 Phosphatidylglycerol (14-methyl-hexadecanoyl, anteiso-C17) <=> cardiolipin (14-methyl-hexadecanoyl, anteiso-C17) + Glycerol | cytosol | 2.7.8.- | ECMP0210171_RS04795 or ECMP0210171_RS07400 | -
isotetradecanoyl-cardiolipin synthase | 2 Phosphatidylglycerol (12-methyltridecanoyl, iso-C14) <=> cardiolipin (12-methyl-tridecanoyl, iso-C14) + Glycerol | cytosol | 2.7.8.- | ECMP0210171_RS07400 or ECMP0210171_RS04795 | -
isopentadecanoyl-cardiolipin synthase | 2 Phosphatidylglycerol (13-methyltetradecanoyl, iso-C15) <=> cardiolipin (13-methyl-tetradecanoyl, iso-C15) + Glycerol | cytosol | 2.7.8.- | ECMP0210171_RS07400 or ECMP0210171_RS04795 | -
isohexadecanoyl-cardiolipin synthase | 2 Phosphatidylglycerol (14-methylpentadecanoyl, iso-C16) <=> cardiolipin (14-methyl-pentadecanoyl, iso-C16) + Glycerol | cytosol | 2.7.8.- | ECMP0210171_RS07400 or ECMP0210171_RS04795 | -
isoheptadecanoyl-cardiolipin synthase | 2 Phosphatidylglycerol (15-methyl-hexadecanoyl, iso-C17) <=> cardiolipin (15-methyl-hexadecanoyl, iso-C17) + Glycerol | cytosol | 2.7.8.- | ECMP0210171_RS04795 or ECMP0210171_RS07400 | -
Glycerol dehydrogenase | Glycerol + NAD+ => glycerone + H+ + NADH | cytosol | 1.1.1.6 | (WP_000374004.1 or ECMP0210171_RS23570 or ECMP0210171_RS03640) or (ECMP0210171_RS23570 or WP_000374004.1 or ECMP0210171_RS03640) | -
Glycerol Kinase | ATP + Glycerol => ADP + Glycerol 3-phosphate + H+ | cytosol | 2.7.1.30 | WP_000136788.1 or ECMP0210171_RS23430 | -
glycerol-3-phosphate acyltransferase (C12:0) | Dodecanoyl-ACP (n-C12:0ACP) + Glycerol 3-phosphate => 1-acyl-sn-glycerol 3-phosphate(2-) + acyl carrier protein | cytosol | 2.3.1.15 | (ECMP0210171_RS24115 or WP_001272796.1) or (ECMP0210171_RS06705 and ECMP0210171_RS18610) | -
1-tetradecanoyl-sn-glycerol 3-phosphate O-acyltransferase (n-C12:0) | 1-acyl-sn-glycerol 3-phosphate(2-) + Dodecanoyl-ACP (n-C12:0ACP) => acyl carrier protein + 1,2-didodecanoyl-sn-glycerol 3-phosphate | cytosol | 2.3.1.51 | ECMP0210171_RS18390 or WP_000965712.1 | -
CDP-diacylglycerol synthetase (n-C12:0) | CTP + H+ + 1,2-didodecanoyl-sn-glycerol 3-phosphate => CDP-1,2-didodecanoylglycerol + Diphosphate | cytosol | 2.7.7.41 | ECMP0210171_RS01925 or WP_000922446.1 | -
CDP-Diacylglycerol pyrophostatase (n-C12:0) | CDP-1,2-didodecanoylglycerol + H2O => CMP + 2 H+ + 1,2-didodecanoyl-sn-glycerol 3-phosphate | cytosol | 3.6.1.26 | WP_000708995.1 or ECMP0210171_RS23390 | -
Phosphatidylglycerol synthase (n-C12:0) | CDP-1,2-didodecanoylglycerol + Glycerol 3-phosphate => CMP + H+ + Phosphatidylglycerophosphate (didodecanoyl, n-C12:0) | cytosol | 2.7.8.5 | WP_001160187.1 or ECMP0210171_RS12000 | -
phosphatidylglycerol phosphate phosphatase (n-C14:0) | H2O + Phosphatidylglycerophosphate (didodecanoyl, n-C12:0) => Phosphatidylglycerol (didodecanoyl, n-C12:0) + phosphate | cytosol | 3.1.3.27 | (ECMP0210171_RS02795 or WP_001684652.1) or (WP_001256538.1 or ECMP0210171_RS07565) | -
Phosphatidylserine syntase (n-C12:0) | CDP-1,2-didodecanoylglycerol + L-serine => CMP + H+ + phosphatidylserine (didodecanoyl, n-C12:0) | cytosol | 2.7.8.8 | ECMP0210171_RS15900 | -
Phosphatidylserine decarboxylase (n-C12:0) | H+ + phosphatidylserine (didodecanoyl, n-C12:0) => CO2 + phosphatidylethanolamine (didodecanoyl, n-C12:0) | cytosol | 4.1.1.65 | ECMP0210171_RS24710 | -
Lysophospholipase L1 (2-acylglycerophosphotidate, n-C12:0) | 1-acyl-sn-glycerol 3-phosphate(2-) + H2O => laurate + Glycerol 3-phosphate + H+ | cytosol | 3.1.1.5 | ECMP0210171_RS22885 | -
glycerol-3-phosphate acyltransferase (C14:0) | Glycerol 3-phosphate + Myristoyl-ACP (n-C14:0ACP) => 1-tetradecanoyl-sn-glycerol 3-phosphate + acyl carrier protein | cytosol | 2.3.1.15 | (ECMP0210171_RS24115 or WP_001272796.1) or (ECMP0210171_RS06705 and ECMP0210171_RS18610) | -
1-tetradecanoyl-sn-glycerol 3-phosphate O-acyltransferase (n-C14:0) | 1-tetradecanoyl-sn-glycerol 3-phosphate + Myristoyl-ACP (n-C14:0ACP) => acyl carrier protein + 1,2-ditetradecanoyl-sn-glycerol 3-phosphate | cytosol | 2.3.1.51 | ECMP0210171_RS18390 or WP_000965712.1 | -
Lysophospholipase L1 (2-acylglycerophosphotidate, n-C14:0) | 1-tetradecanoyl-sn-glycerol 3-phosphate + H2O => Glycerol 3-phosphate + H+ + tetradecanoate (n-C14:0) | cytosol | 3.1.1.5 | ECMP0210171_RS22885 | -
glycerol-3-phosphate acyltransferase (C14:1) | Glycerol 3-phosphate + cis-tetradec-7-enoyl-[acyl-carrier protein] (n-C14:1) => 1-tetradec-7-enoyl-sn-glycerol 3-phosphate + acyl carrier protein | cytosol | 2.3.1.15 | (WP_001272796.1 or ECMP0210171_RS24115) or (ECMP0210171_RS18610 and ECMP0210171_RS06705) | -
1-tetradec-7-enoyl-sn-glycerol 3-phosphate O-acyltransferase (n-C14:1) | 1-tetradec-7-enoyl-sn-glycerol 3-phosphate + cis-tetradec-7-enoyl-[acyl-carrier protein] (n-C14:1) => acyl carrier protein + 1,2-ditetradec-7-enoyl-sn-glycerol 3-phosphate | cytosol | 2.3.1.51 | WP_000965712.1 or ECMP0210171_RS18390 | -
CDP-diacylglycerol synthetase (n-C14:1) | CTP + H+ + 1,2-ditetradec-7-enoyl-sn-glycerol 3-phosphate => CDP-1,2-ditetradec-7-enoylglycerol + Diphosphate | cytosol | 2.7.7.41 | WP_000922446.1 or ECMP0210171_RS01925 | -
CDP-Diacylglycerol pyrophostatase (n-C14:1) | CDP-1,2-ditetradec-7-enoylglycerol + H2O => CMP + 2 H+ + 1,2-ditetradec-7-enoyl-sn-glycerol 3-phosphate | cytosol | 3.6.1.26 | ECMP0210171_RS23390 or WP_000708995.1 | -
Phosphatidylglycerol synthase (n-C14:1) | CDP-1,2-ditetradec-7-enoylglycerol + Glycerol 3-phosphate => CMP + H+ + Phosphatidylglycerophosphate (ditetradec-7-enoyl, n-C14:1) | cytosol | 2.7.8.5 | ECMP0210171_RS12000 or WP_001160187.1 | -
phosphatidylglycerol phosphate phosphatase (n-C14:1) | H2O + Phosphatidylglycerophosphate (ditetradec-7-enoyl, n-C14:1) => Phosphatidylglycerol (ditetradec-7-enoyl, n-C14:1) + phosphate | cytosol | 3.1.3.27 | (WP_001684652.1 or ECMP0210171_RS02795) or (WP_001256538.1 or ECMP0210171_RS07565) | -
Phosphatidylserine syntase (n-C14:1) | CDP-1,2-ditetradec-7-enoylglycerol + L-serine => CMP + H+ + phosphatidylserine (ditetradec-7-enoyl, n-C14:1) | cytosol | 2.7.8.8 | ECMP0210171_RS15900 | -
Phosphatidylserine decarboxylase (n-C14:1) | H+ + phosphatidylserine (ditetradec-7-enoyl, n-C14:1) => CO2 + phosphatidylethanolamine (ditetradec-7-enoyl, n-C14:1) | cytosol | 4.1.1.65 | ECMP0210171_RS24710 | -
Lysophospholipase L1 (2-acylglycerophosphotidate, n-C14:1) | 1-tetradec-7-enoyl-sn-glycerol 3-phosphate + H2O => Glycerol 3-phosphate + H+ + tetradecenoate (n-C14:1) | cytosol | 3.1.1.5 | ECMP0210171_RS22885 | -
glycerol-3-phosphate acyltransferase (C16:0) | Glycerol 3-phosphate + Palmitoyl-ACP (n-C16:0ACP) => 1-hexadecanoyl-sn-glycerol 3-phosphate + acyl carrier protein | cytosol | 2.3.1.15 | (ECMP0210171_RS24115 or WP_001272796.1) or (ECMP0210171_RS18610 and ECMP0210171_RS06705) | -
palmitoyl-1-acylglycerol-3-phosphate O-acyltransferase | 1-hexadecanoyl-sn-glycerol 3-phosphate + Palmitoyl-CoA (n-C16:0CoA) => CoA + 1,2-dihexadecanoyl-sn-glycerol 3-phosphate | cytosol | 2.3.1.51 | ECMP0210171_RS18390 or WP_000965712.1 | -
CDP-diacylglycerol synthetase (n-C16:0) | CTP + H+ + 1,2-dihexadecanoyl-sn-glycerol 3-phosphate => CDP-1,2-dihexadecanoylglycerol + Diphosphate | cytosol | 2.7.7.41 | ECMP0210171_RS01925 or WP_000922446.1 | -
CDP-Diacylglycerol pyrophostatase (n-C16:0) | CDP-1,2-dihexadecanoylglycerol + H2O => CMP + 2 H+ + 1,2-dihexadecanoyl-sn-glycerol 3-phosphate | cytosol | 3.6.1.26 | WP_000708995.1 or ECMP0210171_RS23390 | -
Phosphatidylglycerol synthase (n-C16:0) | CDP-1,2-dihexadecanoylglycerol + Glycerol 3-phosphate => CMP + H+ + Phosphatidylglycerophosphate (dihexadecanoyl, n-C16:0) | cytosol | 2.7.8.5 | WP_001160187.1 or ECMP0210171_RS12000 | -
phosphatidylglycerol phosphate phosphatase (n-C16:0) | H2O + Phosphatidylglycerophosphate (dihexadecanoyl, n-C16:0) => Phosphatidylglycerol (dihexadecanoyl, n-C16:0) + phosphate | cytosol | 3.1.3.27 | (ECMP0210171_RS02795 or WP_001684652.1) or (ECMP0210171_RS07565 or WP_001256538.1) | -
Phosphatidylserine syntase (n-C16:0) | CDP-1,2-dihexadecanoylglycerol + L-serine => CMP + H+ + phosphatidylserine (dihexadecanoyl, n-C16:0) | cytosol | 2.7.8.8 | ECMP0210171_RS15900 | -
Phosphatidylserine decarboxylase (n-C16:0) | H+ + phosphatidylserine (dihexadecanoyl, n-C16:0) => CO2 + phosphatidylethanolamine (dihexadecanoyl, n-C16:0) | cytosol | 4.1.1.65 | ECMP0210171_RS24710 | -
1-hexadecanoyl-sn-glycerol 3-phosphate O-acyltransferase (n-C16:0) | 1-hexadecanoyl-sn-glycerol 3-phosphate + Palmitoyl-ACP (n-C16:0ACP) => acyl carrier protein + 1,2-dihexadecanoyl-sn-glycerol 3-phosphate | cytosol | 2.3.1.51 | ECMP0210171_RS18390 or WP_000965712.1 | -
Lysophospholipase L1 (2-acylglycerophosphotidate, n-C16:0) | 1-hexadecanoyl-sn-glycerol 3-phosphate + H2O => Glycerol 3-phosphate + H+ + Hexadecanoate (n-C16:0) | cytosol | 3.1.1.5 | ECMP0210171_RS22885 | -
glycerol-3-phosphate acyltransferase (C16:1) | Glycerol 3-phosphate + cis-hexadec-9-enoyl-[acyl-carrier protein] (n-C16:1) => 1-hexadec-9-enoyl-sn-glycerol 3-phosphate + acyl carrier protein | cytosol | 2.3.1.15 | (WP_001272796.1 or ECMP0210171_RS24115) or (ECMP0210171_RS06705 and ECMP0210171_RS18610) | -
1-hexadec-7-enoyl-sn-glycerol 3-phosphate O-acyltransferase (n-C16:1) | 1-hexadec-9-enoyl-sn-glycerol 3-phosphate + cis-hexadec-9-enoyl-[acyl-carrier protein] (n-C16:1) => acyl carrier protein + 1,2-dihexadec-9-enoyl-sn-glycerol 3-phosphate | cytosol | 2.3.1.51 | ECMP0210171_RS18390 or WP_000965712.1 | -
CDP-diacylglycerol synthetase (n-C16:1) | CTP + H+ + 1,2-dihexadec-9-enoyl-sn-glycerol 3-phosphate => CDP-1,2-dihexadec-9-enoylglycerol + Diphosphate | cytosol | 2.7.7.41 | WP_000922446.1 or ECMP0210171_RS01925 | -
CDP-Diacylglycerol pyrophostatase (n-C16:1) | CDP-1,2-dihexadec-9-enoylglycerol + H2O => CMP + 2 H+ + 1,2-dihexadec-9-enoyl-sn-glycerol 3-phosphate | cytosol | 3.6.1.26 | ECMP0210171_RS23390 or WP_000708995.1 | -
Phosphatidylglycerol synthase (n-C16:1) | CDP-1,2-dihexadec-9-enoylglycerol + Glycerol 3-phosphate => CMP + H+ + Phosphatidylglycerophosphate (dihexadec-9-enoyl, n-C16:1) | cytosol | 2.7.8.5 | WP_001160187.1 or ECMP0210171_RS12000 | -
phosphatidylglycerol phosphate phosphatase (n-C16:1) | H2O + Phosphatidylglycerophosphate (dihexadec-9-enoyl, n-C16:1) => Phosphatidylglycerol (dihexadec-9-enoyl, n-C16:1) + phosphate | cytosol | 3.1.3.27 | (WP_001684652.1 or ECMP0210171_RS02795) or (WP_001256538.1 or ECMP0210171_RS07565) | -
Phosphatidylserine syntase (n-C16:1) | CDP-1,2-dihexadec-9-enoylglycerol + L-serine => CMP + H+ + phosphatidylserine (dihexadec-9-enoyl, n-C16:1) | cytosol | 2.7.8.8 | ECMP0210171_RS15900 | -
Phosphatidylserine decarboxylase (n-C16:1) | H+ + phosphatidylserine (dihexadec-9-enoyl, n-C16:1) => CO2 + phosphatidylethanolamine (dihexadec-9enoyl, n-C16:1) | cytosol | 4.1.1.65 | ECMP0210171_RS24710 | -
Lysophospholipase L1 (2-acylglycerophosphotidate, n-C16:1) | 1-hexadec-9-enoyl-sn-glycerol 3-phosphate + H2O => Glycerol 3-phosphate + H+ + Hexadecenoate (n-C16:1) | cytosol | 3.1.1.5 | ECMP0210171_RS22885 | -
glycerol-3-phosphate acyltransferase (C18:0) | Glycerol 3-phosphate + Octadecanoyl-ACP (n-C18:0ACP) => 1-octadecanoyl-sn-glycerol 3-phosphate + acyl carrier protein | cytosol | 2.3.1.15 | (WP_001272796.1 or ECMP0210171_RS24115) or (ECMP0210171_RS06705 and ECMP0210171_RS18610) | -
stearoyl-1-acylglycerol-3-phosphate O-acyltransferase | 1-octadecanoyl-sn-glycerol 3-phosphate + Stearoyl-CoA (n-C18:0CoA) => CoA + 1,2-dioctadecanoyl-sn-glycerol 3-phosphate | cytosol | 2.3.1.51 | ECMP0210171_RS18390 or WP_000965712.1 | -
CDP-diacylglycerol synthetase (n-C18:0) | CTP + H+ + 1,2-dioctadecanoyl-sn-glycerol 3-phosphate => CDP-1,2-dioctadecanoylglycerol + Diphosphate | cytosol | 2.7.7.41 | ECMP0210171_RS01925 or WP_000922446.1 | -
CDP-Diacylglycerol pyrophostatase (n-C18:0) | CDP-1,2-dioctadecanoylglycerol + H2O => CMP + 2 H+ + 1,2-dioctadecanoyl-sn-glycerol 3-phosphate | cytosol | 3.6.1.26 | WP_000708995.1 or ECMP0210171_RS23390 | -
Phosphatidylglycerol synthase (n-C18:0) | CDP-1,2-dioctadecanoylglycerol + Glycerol 3-phosphate => CMP + H+ + Phosphatidylglycerophosphate (dioctadecanoyl, n-C18:0) | cytosol | 2.7.8.5 | WP_001160187.1 or ECMP0210171_RS12000 | -
phosphatidylglycerol phosphate phosphatase (n-C18:0) | H2O + Phosphatidylglycerophosphate (dioctadecanoyl, n-C18:0) => Phosphatidylglycerol (dioctadecanoyl, n-C18:0) + phosphate | cytosol | 3.1.3.27 | (WP_001684652.1 or ECMP0210171_RS02795) or (WP_001256538.1 or ECMP0210171_RS07565) | -
Phosphatidylserine syntase (n-C18:0) | CDP-1,2-dioctadecanoylglycerol + L-serine => CMP + H+ + phosphatidylserine (dioctadecanoyl, n-C18:0) | cytosol | 2.7.8.8 | ECMP0210171_RS15900 | -
Phosphatidylserine decarboxylase (n-C18:0) | H+ + phosphatidylserine (dioctadecanoyl, n-C18:0) => CO2 + phosphatidylethanolamine (dioctadecanoyl, n-C18:0) | cytosol | 4.1.1.65 | ECMP0210171_RS24710 | -
1-octadecanoyl-sn-glycerol 3-phosphate O-acyltransferase (n-C18:0) | 1-octadecanoyl-sn-glycerol 3-phosphate + Octadecanoyl-ACP (n-C18:0ACP) => acyl carrier protein + 1,2-dioctadecanoyl-sn-glycerol 3-phosphate | cytosol | 2.3.1.51 | ECMP0210171_RS18390 or WP_000965712.1 | -
Lysophospholipase L1 (2-acylglycerophosphotidate, n-C18:0) | 1-octadecanoyl-sn-glycerol 3-phosphate + H2O => Glycerol 3-phosphate + H+ + octadecanoate (n-C18:0) | cytosol | 3.1.1.5 | ECMP0210171_RS22885 | -
glycerol-3-phosphate acyltransferase (C18:1) | Glycerol 3-phosphate + cis-octadec-11-enoyl-[acyl-carrier protein] (n-C18:1) => 1-octadec-11-enoyl-sn-glycerol 3-phosphate + acyl carrier protein | cytosol | 2.3.1.15 | (ECMP0210171_RS24115 or WP_001272796.1) or (ECMP0210171_RS18610 and ECMP0210171_RS06705) | -
1-octadec-7-enoyl-sn-glycerol 3-phosphate O-acyltransferase (n-C18:1) | 1-octadec-11-enoyl-sn-glycerol 3-phosphate + cis-octadec-11-enoyl-[acyl-carrier protein] (n-C18:1) => acyl carrier protein + 1,2-dioctadec-11-enoyl-sn-glycerol 3-phosphate | cytosol | 2.3.1.51 | WP_000965712.1 or ECMP0210171_RS18390 | -
CDP-diacylglycerol synthetase (n-C18:1) | CTP + H+ + 1,2-dioctadec-11-enoyl-sn-glycerol 3-phosphate => CDP-1,2-dioctadec-11-enoylglycerol + Diphosphate | cytosol | 2.7.7.41 | WP_000922446.1 or ECMP0210171_RS01925 | -
CDP-Diacylglycerol pyrophostatase (n-C18:1) | CDP-1,2-dioctadec-11-enoylglycerol + H2O => CMP + 2 H+ + 1,2-dioctadec-11-enoyl-sn-glycerol 3-phosphate | cytosol | 3.6.1.26 | WP_000708995.1 or ECMP0210171_RS23390 | -
Phosphatidylglycerol synthase (n-C18:1) | CDP-1,2-dioctadec-11-enoylglycerol + Glycerol 3-phosphate => CMP + H+ + Phosphatidylglycerophosphate (dioctadec-11-enoyl, n-C18:1) | cytosol | 2.7.8.5 | WP_001160187.1 or ECMP0210171_RS12000 | -
phosphatidylglycerol phosphate phosphatase (n-C18:1) | H2O + Phosphatidylglycerophosphate (dioctadec-11-enoyl, n-C18:1) => Phosphatidylglycerol (dioctadec-11-enoyl, n-C18:1) + phosphate | cytosol | 3.1.3.27 | (WP_001684652.1 or ECMP0210171_RS02795) or (ECMP0210171_RS07565 or WP_001256538.1) | -
Phosphatidylserine syntase (n-C18:1) | CDP-1,2-dioctadec-11-enoylglycerol + L-serine => CMP + H+ + phosphatidylserine (dioctadec-11-enoyl, n-C18:1) | cytosol | 2.7.8.8 | ECMP0210171_RS15900 | -
Phosphatidylserine decarboxylase (n-C18:1) | H+ + phosphatidylserine (dioctadec-11-enoyl, n-C18:1) => CO2 + phosphatidylethanolamine (dioctadec-11-enoyl, n-C18:1) | cytosol | 4.1.1.65 | ECMP0210171_RS24710 | -
Lysophospholipase L1 (2-acylglycerophosphotidate, n-C18:1) | 1-octadec-11-enoyl-sn-glycerol 3-phosphate + H2O => Glycerol 3-phosphate + H+ + octadecenoate (n-C18:1) | cytosol | 3.1.1.5 | ECMP0210171_RS22885 | -
anteisopentadecanoyl-glycerol-3-phosphate O-acyltransferase | fa4coa,Anteiso-C15:0 CoA Anteisopentadecanoyl-CoA + Glycerol 3-phosphate + H+ => 1-anteisopentadecanoyl-sn-glycerol 3-phosphate (12-methyl-tetradecanoyl, anteiso-C15) + CoA | cytosol | 2.3.1.15 | (ECMP0210171_RS24115 or WP_001272796.1) or (ECMP0210171_RS18610 and ECMP0210171_RS06705) | -
anteisopentadecanoyl-1-acylglycerol-3-phosphate O-acyltransferase | 1-anteisopentadecanoyl-sn-glycerol 3-phosphate (12-methyl-tetradecanoyl, anteiso-C15) + fa4coa,Anteiso-C15:0 CoA Anteisopentadecanoyl-CoA => CoA + H+ + 1,2-dianteisopentadecanoyl-sn-glycerol 3-phosphate (12-methyl-tetradecanoyl, anteiso-C15) | cytosol | 2.3.1.51 | ECMP0210171_RS18390 or WP_000965712.1 | -
anteisopentadecanoyl-phosphatidate cytidylyltransferase | CTP + H+ + 1,2-dianteisopentadecanoyl-sn-glycerol 3-phosphate (12-methyl-tetradecanoyl, anteiso-C15) => CDP-1,2-dianteisopentadecanoylglycerol (12-methyl-tetradecanoyl, anteiso-C15) + Diphosphate | cytosol | 2.7.7.41 | ECMP0210171_RS01925 or WP_000922446.1 | -
anteisopentadecanoyl-CDPdiacylglycerolsn-glycerol-3-phosphate 3-phosphatidyltransferase | CDP-1,2-dianteisopentadecanoylglycerol (12-methyl-tetradecanoyl, anteiso-C15) + Glycerol 3-phosphate => CMP + H+ + Phosphatidylglycerophosphate (12-methyl-tetradecanoyl, anteiso-C15) | cytosol | 2.7.8.5 | WP_001160187.1 or ECMP0210171_RS12000 | -
anteisopentadecanoyl-Phosphatidylglycerophosphate phosphohydrolase | H2O + Phosphatidylglycerophosphate (12-methyl-tetradecanoyl, anteiso-C15) => Phosphatidylglycerol (12-methyl-tetradecanoyl, anteiso-C15) + phosphate | cytosol | 3.1.3.27 | (ECMP0210171_RS02795 or WP_001684652.1) or (ECMP0210171_RS07565 or WP_001256538.1) | -
anteisopentadecanoyl-CDPdiacylglycerol-serine O-phosphatidyltransferase | CDP-1,2-dianteisopentadecanoylglycerol (12-methyl-tetradecanoyl, anteiso-C15) + L-serine => CMP + H+ + Phosphatidylserine (12-methyl-tetradecanoyl, anteiso-C15) | cytosol | 2.7.8.8 | ECMP0210171_RS15900 | -
anteisopentadecanoyl-phosphatidylserine decarboxylase | H+ + Phosphatidylserine (12-methyl-tetradecanoyl, anteiso-C15) => CO2 + Phosphatidylethanolamine (12-methyl-tetradecanoyl, anteiso-C15) | cytosol | 4.1.1.65 | ECMP0210171_RS24710 | -
anteisoheptadecanoyl-glycerol-3-phosphate O-acyltransferase | fa12coa,Anteiso-C17:0 CoA Anteisoheptadecanoyl-CoA + Glycerol 3-phosphate => 1-anteisoheptadecanoyl-sn-glycerol 3-phosphate (14-methyl-hexadecanoyl, anteiso-C17) + CoA | cytosol | 2.3.1.15 | (ECMP0210171_RS24115 or WP_001272796.1) or (ECMP0210171_RS18610 and ECMP0210171_RS06705) | -
anteisoheptadecanoyl-1-acylglycerol-3-phosphate O-acyltransferase | 1-anteisoheptadecanoyl-sn-glycerol 3-phosphate (14-methyl-hexadecanoyl, anteiso-C17) + fa12coa,Anteiso-C17:0 CoA Anteisoheptadecanoyl-CoA => CoA + 1,2-dianteisoheptadecanoyl-sn-glycerol 3-phosphate (14-methyl-hexadecanoyl, anteiso-C17) | cytosol | 2.3.1.51 | WP_000965712.1 or ECMP0210171_RS18390 | -
anteisoheptadecanoyl-phosphatidate cytidylyltransferase | CTP + H+ + 1,2-dianteisoheptadecanoyl-sn-glycerol 3-phosphate (14-methyl-hexadecanoyl, anteiso-C17) => CDP-1,2-dianteisoheptadecanoylglycerol (14-methyl-hexadecanoyl, anteiso-C17) + Diphosphate | cytosol | 2.7.7.41 | WP_000922446.1 or ECMP0210171_RS01925 | -
anteisoheptadecanoyl-CDPdiacylglycerolsn-glycerol-3-phosphate 3-phosphatidyltransferase | CDP-1,2-dianteisoheptadecanoylglycerol (14-methyl-hexadecanoyl, anteiso-C17) + Glycerol 3-phosphate => CMP + H+ + Phosphatidylglycerophosphate (14-methyl-hexadecanoyl, anteiso-C17) | cytosol | 2.7.8.5 | WP_001160187.1 or ECMP0210171_RS12000 | -
anteisoheptadecanoyl-Phosphatidylglycerophosphate phosphohydrolase | H2O + Phosphatidylglycerophosphate (14-methyl-hexadecanoyl, anteiso-C17) => Phosphatidylglycerol (14-methyl-hexadecanoyl, anteiso-C17) + phosphate | cytosol | 3.1.3.27 | (ECMP0210171_RS02795 or WP_001684652.1) or (ECMP0210171_RS07565 or WP_001256538.1) | -
anteisoheptadecanoyl-CDPdiacylglycerol-serine O-phosphatidyltransferase | CDP-1,2-dianteisoheptadecanoylglycerol (14-methyl-hexadecanoyl, anteiso-C17) + L-serine => CMP + H+ + Phosphatidylserine (14-methyl-hexadecanoyl, anteiso-C17) | cytosol | 2.7.8.8 | ECMP0210171_RS15900 | -